Stanieria-Cyanosphaera (paromita98/RECONSTRUCTION-OF-GENOME-SCALE-METABOLIC-MODEL): indole-3-acetate biosynthesis VI (bacteria)
Organism: Stanieria cyanosphaera
4 reactions and 1 gene.

- 2-Oxoglutarate + L-Tryptophan <-> L-Glutamate + Indolepyruvate in the cytosol. L-Tryptophan:2-oxoglutarate aminotransferase (EC 2.6.1.1, 2.6.1.57, 2.6.1.27), encoded by NC_019748_1_1946043_1944889.
- 2-Oxoglutarate + 5-Hydroxy-L-tryptophan <-> L-Glutamate + 5-Hydroxyindolepyruvate in the cytosol. 5-Hydroxy-L-tryptophan:2-oxoglutarate aminotransferase (EC 2.6.1.1, 2.6.1.57, 2.6.1.27), encoded by NC_019748_1_1946043_1944889.
- H+ + Indolepyruvate -> CO2 + Indoleacetaldehyde in the cytosol. 3-(indol-3-yl)pyruvate carboxy-lyase [(2-indol-3-yl)acetaldehyde-forming] (EC 4.1.1.43), no gene assigned.
- H2O + O2 + Indoleacetaldehyde -> H+ + H2O2 + Indoleacetate in the cytosol. indole-3-acetaldehyde:oxygen oxidoreductase (EC 1.2.3.7), no gene assigned.